Alanine, aspartate and glutamate metabolism in Truepera sp. bin119
Subsystem of 1919250.0 (lanl/friendlyNets), a genome-scale metabolic model of Truepera sp. bin119. It holds 15 reactions and 26 genes.
The model file names no subsystems; reactions are grouped by the subsystem or pathway that their identifiers have in BiGG, VMH, KEGG or MetaCyc, so a group may be only a fragment of its pathway.

reaction | equation | compartment | EC | gene rule | PMID
Succinate-semialdehyde:NADP+ oxidoreductase | 4-Oxobutanoate + H2O + NADP => Succinate + NADPH + 2 H+ | cytosol | 1.2.1.16, 1.2.1.79 | MCY4355465.1 | -
L-Alanine:glyoxylate aminotransferase | Glyoxalate + L-Alanine <=> Pyruvate + Glycine | cytosol | 2.6.1.44 | MCY4353751.1 | -
aspartate racemase | L-Aspartate <=> D-Aspartate | cytosol | 5.1.1.13 | MCY4353905.1 | -
Carbon-dioxide:ammonia ligase (ADP-forming,carbamate-phosphorylating) | H2O + 2 ATP + CO2 + NH3 => Carbamoylphosphate + 2 ADP + Phosphate + 3 H+ | cytosol | 6.3.4.16, 6.3.4.16- | MCY4355031.1 | -
L-Citrulline:L-aspartate ligase (AMP-forming) | Citrulline + ATP + L-Aspartate => PPi + AMP + 2 H+ + L-Argininosuccinate | cytosol | 6.3.4.5 | MCY4355281.1 | -
2-(Nomega-L-arginino)succinate arginine-lyase (fumarate-forming) | L-Argininosuccinate <=> L-Arginine + Fumarate | cytosol | 4.3.2.1 | MCY4355283.1 or MCY4354392.1 | -
(S)-1-pyrroline-5-carboxylate:NADP+ oxidoreductase | 2 H2O + NADP + 1-Pyrroline-5-carboxylate <=> NADPH + L-Glutamate + H+ | cytosol | 1.5.1.12 | MCY4353641.1 | -
L-glutamine:D-fructose-6-phosphate isomerase (deaminating) | L-Glutamine + D-fructose-6-phosphate <=> D-Glucosamine phosphate + L-Glutamate | cytosol | 2.6.1.16 | MCY4353745.1 | -
L-Glutamate:NAD+ oxidoreductase (deaminating) | H2O + NAD + L-Glutamate <=> NADH + NH3 + 2-Oxoglutarate + H+ | cytosol | 1.4.1.2, 1.4.1.3, 1.4.1.4 | MCY4354904.1 | -
L-Glutamate:NADP+ oxidoreductase (deaminating) | H2O + NADP + L-Glutamate <=> NADPH + NH3 + 2-Oxoglutarate + H+ | cytosol | 1.4.1.3, 1.4.1.4 | MCY4354521.1 | -
L-Aspartate:2-oxoglutarate aminotransferase | 2-Oxoglutarate + L-Aspartate <=> L-Glutamate + Oxaloacetate | cytosol | 2.6.1.1 | MCY4355156.1 or MCY4355732.1 or MCY4355733.1 or MCY4354656.1 or MCY4355139.1 or MCY4355864.1 or MCY4354382.1 or MCY4355018.1 or MCY4354848.1 or MCY4354713.1 or MCY4355526.1 | -
L-Glutamate:ammonia ligase (ADP-forming) | ATP + NH3 + L-Glutamate => ADP + Phosphate + L-Glutamine + H+ | cytosol | 6.3.1.2 | MCY4355640.1 or MCY4355061.1 | -
L-Glutamine amidohydrolase | H2O + L-Glutamine => NH3 + L-Glutamate | cytosol | 3.5.1.2, 3.5.1.38, 6.3.5.4 | MCY4355360.1 or MCY4355723.1 | -
L-Glutamate:NADP+ oxidoreductase (transaminating) | NADP + 2 L-Glutamate <=> NADPH + 2-Oxoglutarate + L-Glutamine + H+ | cytosol | 1.4.1.13 | MCY4354521.1 | -
L-glutamine:D-fructose-6-phosphate isomerase (deaminating) | L-Glutamine + 6-O-phosphonato-beta-D-fructofuranose => L-Glutamate + D-Glucosamine phosphate | cytosol | 2.6.1.16 | - | -